# Metabolic pathways - Candidatus Chazhemtobacterium aquaticus
KEGG pathway caqa01100
Organism: Candidatus Chazhemtobacterium aquaticus (Prokaryotes > Bacteria > Bacteria incertae sedis > Chazhemtobacterium)
Projected from a reference pathway through KEGG orthologs, so not all of it need apply to this organism.
Only part of this genome's gene assignments is listed here.
Class: Pathway map

C10-C20 isoprenoid biosynthesis, bacteria (module M00364, partly present)
(1) Dimethylallyl diphosphate + Isopentenyl diphosphate <=> Geranyl diphosphate. Dimethylallyl diphosphate + Isopentenyl diphosphate <=> Diphosphate + Geranyl diphosphate (R01658, EC 2.5.1.1). Catalysed by geranylgeranyl diphosphate synthase, type I: MICH65_0048.
(2) Geranyl diphosphate + Isopentenyl diphosphate <=> trans,trans-Farnesyl diphosphate. Geranyl diphosphate + Isopentenyl diphosphate <=> Diphosphate + trans,trans-Farnesyl diphosphate (R02003, EC 2.5.1.10). Catalysed by geranylgeranyl diphosphate synthase, type I: MICH65_0048.
(3) trans,trans-Farnesyl diphosphate + Isopentenyl diphosphate <=> Geranylgeranyl diphosphate. trans,trans-Farnesyl diphosphate + Isopentenyl diphosphate <=> Diphosphate + Geranylgeranyl diphosphate (R02061, EC 2.5.1.29). Catalysed by geranylgeranyl diphosphate synthase, type I: MICH65_0048.

Further reactions
* Acetoacetyl-[acp] <=> (3R)-3-Hydroxybutanoyl-[acyl-carrier protein]. (3R)-3-Hydroxybutanoyl-[acyl-carrier protein] + NADP+ <=> Acetoacetyl-[acp] + NADPH + H+ (R04533, EC 1.1.1.100). Catalysed by 3-oxoacyl-[acyl-carrier protein] reductase: MICH65_0607.
* 3-Oxohexanoyl-[acp] <=> (3R)-3-Hydroxyhexanoyl-[acyl-carrier protein]. (3R)-3-Hydroxyhexanoyl-[acyl-carrier protein] + NADP+ <=> 3-Oxohexanoyl-[acp] + NADPH + H+ (R04953, EC 1.1.1.100). Catalysed by 3-oxoacyl-[acyl-carrier protein] reductase: MICH65_0607.
* 3-Oxooctanoyl-[acp] <=> (3R)-3-Hydroxyoctanoyl-[acyl-carrier protein]. (3R)-3-Hydroxyoctanoyl-[acyl-carrier protein] + NADP+ <=> 3-Oxooctanoyl-[acp] + NADPH + H+ (R04536, EC 1.1.1.100). Catalysed by 3-oxoacyl-[acyl-carrier protein] reductase: MICH65_0607.
* 3-Oxodecanoyl-[acp] <=> (3R)-3-Hydroxydecanoyl-[acyl-carrier protein]. (3R)-3-Hydroxydecanoyl-[acyl-carrier protein] + NADP+ <=> 3-Oxodecanoyl-[acp] + NADPH (R04534, EC 1.1.1.100). Catalysed by 3-oxoacyl-[acyl-carrier protein] reductase: MICH65_0607.
* 3-Oxododecanoyl-[acp] <=> (3R)-3-Hydroxydodecanoyl-[acyl-carrier protein]. (3R)-3-Hydroxydodecanoyl-[acyl-carrier protein] + NADP+ <=> 3-Oxododecanoyl-[acp] + NADPH + H+ (R04964, EC 1.1.1.100). Catalysed by 3-oxoacyl-[acyl-carrier protein] reductase: MICH65_0607.
* 3-Oxotetradecanoyl-[acp] <=> (3R)-3-Hydroxytetradecanoyl-[acyl-carrier protein]. (3R)-3-Hydroxytetradecanoyl-[acyl-carrier protein] + NADP+ <=> 3-Oxotetradecanoyl-[acp] + NADPH + H+ (R04566, EC 1.1.1.100). Catalysed by 3-oxoacyl-[acyl-carrier protein] reductase: MICH65_0607.
* 3-Oxohexadecanoyl-[acp] <=> (3R)-3-Hydroxypalmitoyl-[acyl-carrier protein]. (3R)-3-Hydroxypalmitoyl-[acyl-carrier protein] + NADP+ <=> 3-Oxohexadecanoyl-[acp] + NADPH + H+ (R04543, EC 1.1.1.100). Catalysed by 3-oxoacyl-[acyl-carrier protein] reductase: MICH65_0607.
* Acetyl-CoA <=> Pyruvate. 2 Reduced ferredoxin + Acetyl-CoA + CO2 + 2 H+ <=> 2 Oxidized ferredoxin + Pyruvate + CoA (R01196, EC 1.2.7.11). Catalysed by 2-oxoglutarate/2-oxoacid ferredoxin oxidoreductase subunit alpha: MICH65_0620; 2-oxoglutarate/2-oxoacid ferredoxin oxidoreductase subunit beta: MICH65_0619.
* Pyruvate <=> Phosphoenolpyruvate. ATP + Pyruvate + H2O <=> AMP + Phosphoenolpyruvate + Orthophosphate (R00199, EC 2.7.9.2). Catalysed by pyruvate, water dikinase: MICH65_0627.
* Succinyl-CoA <=> 2-Oxoglutarate. 2 Reduced ferredoxin + Succinyl-CoA + CO2 + 2 H+ <=> 2 Oxidized ferredoxin + 2-Oxoglutarate + CoA (R01197, EC 1.2.7.11, 1.2.7.3). Catalysed by 2-oxoglutarate/2-oxoacid ferredoxin oxidoreductase subunit alpha: MICH65_0620; 2-oxoglutarate/2-oxoacid ferredoxin oxidoreductase subunit beta: MICH65_0619.
* D-Glyceraldehyde 3-phosphate + Glycerone phosphate <=> D-Fructose 1,6-bisphosphate. D-Fructose 1,6-bisphosphate <=> Glycerone phosphate + D-Glyceraldehyde 3-phosphate (R01068, EC 4.1.2.13). Catalysed by fructose-bisphosphate aldolase, class I: MICH65_0100.
* D-Erythrose 4-phosphate + Glycerone phosphate <=> Sedoheptulose 1,7-bisphosphate. Sedoheptulose 1,7-bisphosphate <=> Glycerone phosphate + D-Erythrose 4-phosphate (R01829, EC 4.1.2.13). Catalysed by fructose-bisphosphate aldolase, class I: MICH65_0100.
* D-Ribose 5-phosphate <=> D-Ribulose 5-phosphate (R01056, EC 5.3.1.6). Catalysed by ribose 5-phosphate isomerase B: MICH65_0105.
* 3-Phospho-D-glycerate <=> 2-Phospho-D-glycerate. 2-Phospho-D-glycerate <=> 3-Phospho-D-glycerate (R01518, EC 5.4.2.12). Catalysed by 2,3-bisphosphoglycerate-independent phosphoglycerate mutase: MICH65_0625.
* 2-Phospho-D-glycerate <=> Phosphoenolpyruvate. 2-Phospho-D-glycerate <=> Phosphoenolpyruvate + H2O (R00658, EC 4.2.1.11). Catalysed by enolase 1/2/3: MICH65_0626.
* 3-Ketoglutaryl-[acp] methyl ester <=> 3-Hydroxyglutaryl-[acp] methyl ester. 3-Ketoglutaryl-[acp] methyl ester + NADPH + H+ <=> 3-Hydroxyglutaryl-[acp] methyl ester + NADP+ (R10116, EC 1.1.1.100). Catalysed by 3-oxoacyl-[acyl-carrier protein] reductase: MICH65_0607.
* 3-Ketopimeloyl-[acp] methyl ester <=> 3-Hydroxypimeloyl-[acp] methyl ester. 3-Ketopimeloyl-[acp] methyl ester + NADPH + H+ <=> 3-Hydroxypimeloyl-[acp] methyl ester + NADP+ (R10120, EC 1.1.1.100). Catalysed by 3-oxoacyl-[acyl-carrier protein] reductase: MICH65_0607.
* dUMP <=> dTMP. 5,10-Methylenetetrahydrofolate + dUMP + NADPH + H+ <=> Tetrahydrofolate + dTMP + NADP+ (R06613, EC 2.1.1.148). Catalysed by thymidylate synthase (FAD): MICH65_0771.
* dTMP <=> dTDP. ATP + dTMP <=> ADP + dTDP (R02094, EC 2.7.4.9). Catalysed by dTMP kinase: MICH65_0770.
* UDP-N-acetyl-alpha-D-glucosamine <=> UDP-N-acetyl-3-(1-carboxyvinyl)-D-glucosamine. Phosphoenolpyruvate + UDP-N-acetyl-alpha-D-glucosamine <=> UDP-N-acetyl-3-(1-carboxyvinyl)-D-glucosamine + Orthophosphate (R00660, EC 2.5.1.7). Catalysed by UDP-N-acetylglucosamine 1-carboxyvinyltransferase: MICH65_0696.
* D-Glucose 1-phosphate <=> dTDP-glucose. dTTP + D-Glucose 1-phosphate <=> Diphosphate + dTDP-glucose (R02328, EC 2.7.7.24). Catalysed by glucose-1-phosphate thymidylyltransferase: MICH65_0799.
* AMP <=> ADP. ATP + AMP <=> 2 ADP (R00127, EC 2.7.4.3). Catalysed by adenylate kinase: MICH65_0326.
* Ubiquinone + NADH + H+ => Ubiquinol + NAD+. Ubiquinone + NADH + H+ + 4 H+ <=> Ubiquinol + NAD+ + 4 H+ (R11945, EC 7.1.1.2). Catalysed by NADH-quinone oxidoreductase subunit C: MICH65_0091.
* 3-Oxostearoyl-[acp] <=> (3R)-3-Hydroxyoctadecanoyl-[acyl-carrier protein]. 3-Oxostearoyl-[acp] + NADPH + H+ <=> (3R)-3-Hydroxyoctadecanoyl-[acyl-carrier protein] + NADP+ (R07763, EC 1.1.1.100). Catalysed by 3-oxoacyl-[acyl-carrier protein] reductase: MICH65_0607.
* alpha-D-Ribose 1,2-cyclic phosphate 5-phosphate <=> D-Ribose 1,5-bisphosphate. alpha-D-Ribose 1,2-cyclic phosphate 5-phosphate + H2O <=> D-Ribose 1,5-bisphosphate (R10205, EC 3.1.4.55). Catalysed by phosphoribosyl 1,2-cyclic phosphate phosphodiesterase: MICH65_0039.
* GTP <=> Guanosine 3'-diphosphate 5'-triphosphate. ATP + GTP <=> AMP + Guanosine 3'-diphosphate 5'-triphosphate (R00429, EC 2.7.6.5). Catalysed by GTP diphosphokinase / guanosine-3',5'-bis(diphosphate) 3'-diphosphatase: MICH65_0037, MICH65_0357.
* Guanosine 3',5'-bis(diphosphate) <=> GDP. Guanosine 3',5'-bis(diphosphate) + H2O <=> GDP + Diphosphate (R00336, EC 3.1.7.2). Catalysed by GTP diphosphokinase / guanosine-3',5'-bis(diphosphate) 3'-diphosphatase: MICH65_0037, MICH65_0357.
* dADP <=> dAMP. ATP + dAMP <=> ADP + dADP (R01547, EC 2.7.4.3). Catalysed by adenylate kinase: MICH65_0326.
* D-Fructose 1-phosphate <=> Glycerone phosphate. D-Fructose 1-phosphate <=> Glycerone phosphate + D-Glyceraldehyde (R02568, EC 4.1.2.13). Catalysed by fructose-bisphosphate aldolase, class I: MICH65_0100.
* dUDP <=> dUMP. ATP + dUMP <=> ADP + dUDP (R02098, EC 2.7.4.9). Catalysed by dTMP kinase: MICH65_0770.
* Chitin <=> N-Acetyl-D-glucosamine. Chitin + H2O <=> N-Acetyl-D-glucosamine + Chitin (R01206, EC 3.2.1.14). Catalysed by chitinase: MICH65_0094.
* Chitin <=> Chitobiose. Chitin + H2O <=> Chitobiose + Chitin (R02334, EC 3.2.1.14). Catalysed by chitinase: MICH65_0094.
* Thiamin diphosphate <=> Thiamin triphosphate. Thiamin diphosphate + ADP <=> Thiamin triphosphate + AMP (R11319, EC 2.7.4.3). Catalysed by adenylate kinase: MICH65_0326.
* Thymidine <=> dTMP. ATP + Thymidine <=> ADP + dTMP (R01567, EC 2.7.1.21). Catalysed by thymidine kinase: MICH65_0186.
* Starch <=> Dextrin. Starch <=> Dextrin + Maltose (R02112, EC 3.2.1.1). Catalysed by maltose alpha-D-glucosyltransferase / alpha-amylase: MICH65_0750.
* Maltodextrin <=> Maltose. Maltodextrin + H2O <=> Maltose (R11262, EC 3.2.1.1). Catalysed by maltose alpha-D-glucosyltransferase / alpha-amylase: MICH65_0750.
* Maltose <=> alpha,alpha-Trehalose (R01557, EC 5.4.99.16). Catalysed by maltose alpha-D-glucosyltransferase / alpha-amylase: MICH65_0750.
* ITP <=> IDP. ITP + H2O <=> IDP + Orthophosphate (R00719, EC 3.6.1.73). Catalysed by inosine/xanthosine triphosphatase: MICH65_0476.
* Deoxyuridine <=> dUMP. ATP + Deoxyuridine <=> ADP + dUMP (R02099, EC 2.7.1.21). Catalysed by thymidine kinase: MICH65_0186.
* 3-Oxoacyl-[acyl-carrier protein] <=> (3R)-3-Hydroxyacyl-[acyl-carrier protein]. (3R)-3-Hydroxyacyl-[acyl-carrier protein] + NADP+ <=> 3-Oxoacyl-[acyl-carrier protein] + NADPH + H+ (R02767, EC 1.1.1.100). Catalysed by 3-oxoacyl-[acyl-carrier protein] reductase: MICH65_0607.
* D-Allose 6-phosphate <=> D-Allulose 6-phosphate (R09030, EC 5.3.1.6). Catalysed by ribose 5-phosphate isomerase B: MICH65_0105.
* Glutaminyl-tRNA <=> L-Glutamyl-tRNA(Gln). Glutaminyl-tRNA + L-Glutamate + Orthophosphate + ADP <=> L-Glutamyl-tRNA(Gln) + L-Glutamine + ATP + H2O (R03905, EC 6.3.5.7). Catalysed by aspartyl-tRNA(Asn)/glutamyl-tRNA(Gln) amidotransferase subunit A: MICH65_0642; aspartyl-tRNA(Asn)/glutamyl-tRNA(Gln) amidotransferase subunit B: MICH65_0641; aspartyl-tRNA(Asn)/glutamyl-tRNA(Gln) amidotransferase subunit C: MICH65_0643.

Other genes on the map
* MICH65_0666: Membrane carboxypeptidase (penicillin-binding protein) MrcB [K05366; EC 2.4.99.28, 3.4.16.4]

Modules complete in this genome
* Glycolysis, core module involving three-carbon compounds (M00002)
